NAD metabolism in Escherichia coli O104 H4 str 2009EL 2050
Subsystem of AGORA2 Escherichia coli O104 H4 str 2009EL 2050, a genome-scale metabolic model of Escherichia coli O104 H4 str 2009EL 2050, version 2.01. It holds 20 reactions and 27 genes.

- L-aspartate + H2O + O2 → Hydrogen peroxide + Ammonium + Oxaloacetate in the cytosol. L-aspartate oxidase (EC 1.4.3.16), encoded by O3M_RS06800 or WP_001094498.1.
- L-aspartate + Fumarate → H+ + Iminoaspartate + Succinate in the cytosol. L-aspartate oxidase (EC 1.4.3.16), no gene assigned.
- Dihydroxyacetone phosphate + Iminoaspartate → 2 H2O + phosphate + quinolinate(2-) in the cytosol. quinolinate synthase (EC 4.1.99.-), encoded by 1134782.3.3714.peg.
- 2 H+ + 5-Phospho-alpha-D-ribose 1-diphosphate + quinolinate(2-) → CO2 + Nicotinate D-ribonucleotide + Diphosphate in the cytosol. Nicotinate-Nucleotide Diphosphorylase (Carboxylating) (EC 2.4.2.19), encoded by 1134782.3.4355.peg.
- ATP + H+ + Nicotinate D-ribonucleotide → Deamino-NAD+ + Diphosphate in the cytosol. Nicotinate-Nucleotide Adenylyltransferase (EC 2.7.7.1, 2.7.7.18), encoded by 1134782.3.3816.peg.
- ATP + Deamino-NAD+ + Ammonium → AMP + H+ + NAD+ + Diphosphate in the cytosol. NAD synthase (nh3) (EC 6.3.1.5, 6.3.5.1), encoded by 1134782.3.2341.peg.
- ATP + Deamino-NAD+ + L-glutamine + H2O → AMP + L-glutamate + H+ + NAD+ + Diphosphate in the cytosol. NAD Synthase (Glutamine-Hydrolysing) (EC 6.3.5.1), encoded by WP_000970109.1.
- 5,6-Dimethylbenzimidazole + Nicotinate D-ribonucleotide → N1-(5-Phospho-alpha-D-ribosyl)-5,6-dimethylbenzimidazole + H+ + Nicotinate in the cytosol. Nicotinate-nucleotide dimethylbenzimidazole phosphoribosyltransferase (EC 2.4.2.21), encoded by WP_001193802.1 or O3M_RS09900.
- H+ + Nicotinate + 5-Phospho-alpha-D-ribose 1-diphosphate → Nicotinate D-ribonucleotide + Diphosphate in the cytosol. NAPRTase (EC 2.4.2.11), encoded by O3M_RS17340 or WP_001297200.1.
- H2O + Nicotinate D-ribonucleotide → Nicotinate D-ribonucleoside + phosphate in the cytosol. Nicotinate D-Ribonucleotide Phosphohydrolase (EC 3.1.3.-, 3.1.3.5), encoded by O3M_RS19875.
- H+ + Nicotinate + alpha-D-Ribose 1-phosphate ⇌ Nicotinate D-ribonucleoside + phosphate in the cytosol. nucleotide phosphatase (EC 2.4.2.1), encoded by O3M_RS22430 or (WP_000084573.1 or WP_000224877.1).
- L-aspartate + O2 → Hydrogen peroxide + H+ + Iminoaspartate in the cytosol. L-aspartate oxidase (EC 1.4.3.16), encoded by 1134782.3.1382.peg.
- ATP + NAD+ → ADP + H+ + NADP+ in the cytosol. NAD Kinase (EC 2.7.1.23), encoded by O3M_RS06590.
- dTTP + NAD+ → dTDP + H+ + NADP+ in the cytosol. NAD kinase (dTTP) (EC 2.7.1.23), encoded by O3M_RS06590.
- H2O + NADP+ → NAD+ + phosphate in the cytosol. NADP phosphatase (EC 3.1.3.-, 3.1.3.1, 3.1.3.2), encoded by WP_001299673.1.
- ATP + H+ + NMN → NAD+ + Diphosphate in the cytosol. nicotinamide-nucleotide adenylyltransferase (EC 2.7.7.1, 2.7.7.18), encoded by O3M_RS22400 or O3M_RS19175.
- ADP + H+ + NMN → ATP + N-Ribosylnicotinamide in the cytosol. NMN phosphatase (EC 3.1.3.2), encoded by O3M_RS22400 or O3M_RS22210.
- phosphate + N-Ribosylnicotinamide ⇌ H+ + Nicotinamide + alpha-D-Ribose 1-phosphate in the cytosol. Purine-Nucleoside Phosphorylase (EC 2.4.2.-, 2.4.2.1), encoded by O3M_RS22430 or (WP_000084573.1 or WP_000224877.1).
- H2O + Nicotinamide → Nicotinate + Ammonium in the cytosol. nicotinamidase (EC 3.5.1.19), encoded by O3M_RS11510.
- NAD+ + NADPH ⇌ NADH + NADP+ in the cytosol. NAD(P) transhydrogenase (B-specific) (EC 1.6.1.1), encoded by (WP_001120810.1 or O3M_RS25035) or O3M_RS12640 or (O3M_RS12645 or WP_000014036.1).